One subsystem of EMBL GEMs Lachnoanaerobaculum saburreum DSM 3986, a genome-scale metabolic model of Lachnoanaerobaculum saburreum DSM 3986: 3 reactions and 2 genes.
The model file names no subsystems; reactions are grouped by the subsystem or pathway that their identifiers have in BiGG, VMH, KEGG or MetaCyc, so a group may be only a fragment of its pathway.

1. D Fructose 1 phosphate D glyceraldehyde 3 phosphate lyase, EC 4.1.2.13
   D-Fructose 1-phosphate <=> Dihydroxyacetone phosphate + D-Glyceraldehyde  (cytosol)
   Genes: WP_008751210.1

2. Mannose 1 phosphate guanylyltransferase, EC 2.7.7.13
   GTP + H+ + D-Mannose 1-phosphate => GDP-D-mannose + Diphosphate  (cytosol)
   Genes: WP_008750963.1

3. D sorbitol dehydrogenase  D fructose producing, EC 1.1.1.15
   NAD+ + D-Sorbitol => D-Fructose + H+ + NADH  (cytosol)

Genes: WP_008751210.1, WP_008750963.1

Subsystem: Fructose and mannose metabolism